bin11.mdl (vicru93/Community-scale-metabolic-modelling-in-AD): genome-scale metabolic model of an organism or community that the file does not name
File bin11.mdl.xml in the GitHub repository vicru93/Community-scale-metabolic-modelling-in-AD.

The model has 880 reactions, 899 metabolites and 1057 genes. Metabolites by compartment: cytosol 792, extracellular space 107.
The model file names no subsystems; reactions are grouped by the subsystem or pathway that their identifiers have in BiGG, VMH, KEGG or MetaCyc, so a group may be only a fragment of its pathway.

Subsystems (reactions, genes):
- Exchange and demand reactions: 108, 0
- Reactions with no subsystem: 77, 232
- Glycerophospholipid metabolism: 60, 14
- Transport: 57, 132
- Pyrimidine metabolism: 49, 74
- Purine metabolism: 47, 43
- Fatty acid biosynthesis: 34, 18
- Transport, Inner Membrane: 25, 77
- Glycine, serine and threonine metabolism: 21, 55
- Porphyrin and chlorophyll metabolism: 19, 7
- Cysteine and methionine metabolism: 16, 35
- Arginine and proline metabolism: 16, 40
- Alanine, aspartate and glutamate metabolism: 15, 48
- Histidine metabolism: 13, 5
- Inorganic Ion Transport and Metabolism: 13, 23
- Lysine biosynthesis: 13, 22
- Lipopolysaccharide biosynthesis: 12, 4
- Pentose phosphate pathway: 11, 13
- Ubiquinone and other terpenoid-quinone biosynthesis: 11, 13
- One carbon pool by folate: 10, 19
- Glycolysis / Gluconeogenesis: 10, 26
- Pantothenate and CoA biosynthesis: 9, 8
- Nicotinate and nicotinamide metabolism: 9, 9
- Amino sugar and nucleotide sugar metabolism: 9, 22
- Terpenoid backbone biosynthesis: 9, 12
- Valine, leucine and isoleucine biosynthesis: 9, 6
- Peptidoglycan biosynthesis: 8, 14
- Transport, extracellular: 8, 9
- Murein Recycling: 7, 22
- Cell Envelope Biosynthesis: 7, 8
- Phenylalanine, tyrosine and tryptophan biosynthesis: 7, 10
- Cofactor and Prosthetic Group Biosynthesis: 7, 1
- Fatty acid elongation: 6, 2
- Pyruvate metabolism: 6, 12
- Vitamin B6 metabolism: 6, 5
- biotin biosynthesis I: 6, 9
- Oxidative Phosphorylation: 5, 6
- Citrate cycle (TCA cycle): 5, 17
- Valine, leucine and isoleucine degradation: 5, 6
- Glyoxylate and dicarboxylate metabolism: 4, 15
- Transport, Outer Membrane Porin: 4, 6
- Lysine degradation: 3, 2
- Pentose and glucuronate interconversions: 3, 6
- Nitrogen metabolism: 3, 6
- Starch and sucrose metabolism: 3, 8
- Streptomycin biosynthesis: 3, 16
- Folate biosynthesis: 3, 4
- Methane metabolism: 3, 10
- Propanoate metabolism: 3, 4
- D-Glutamine and D-glutamate metabolism: 3, 4
- Glutathione metabolism: 3, 4
- superpathway of chorismate metabolism: 3, 0
- Tyrosine metabolism: 2, 4
- Cysteine Metabolism: 2, 8
- Taurine and hypotaurine metabolism: 2, 4
- Riboflavin metabolism: 2, 3
- Murein Biosynthesis: 2, 10
- Biotin metabolism: 2, 1
- Citric Acid Cycle: 2, 10
- Tryptophan metabolism: 2, 2
- Fructose and mannose metabolism: 2, 4
- Fatty acid activation: 2, 2
- D-Alanine metabolism: 2, 10
- Thiamine metabolism: 2, 4
- Butanoate metabolism: 2, 4
- aerobic respiration I (cytochrome c): 2, 12
- long-chain fatty acid activation: 2, 2
- Nucleotide Salvage Pathway: 2, 2
- Benzoate degradation: 1, 2
- S-adenosyl-L-methionine cycle I: 1, 1
- (aminomethyl)phosphonate degradation: 1, 6
- Selenoamino acid metabolism: 1, 2
- poly(ribitol phosphate) wall teichoic acid biosynthesis I (B. subtilis): 1, 2
- Cyanoamino acid metabolism: 1, 1
- L-lysine biosynthesis I: 1, 2
- Teichoic acid biosynthesis: 1, 2
- Carbon fixation in photosynthetic organisms: 1, 2
- Peptidoglycan Metabolism: 1, 2
- Purine and Pyrimidine Biosynthesis: 1, 2
- superoxide radicals degradation: 1, 1
- Galactose metabolism: 1, 4
- Oxidoreduction of electron transfer metabolites: 1, 2
- rubber biosynthesis: 1, 2
- Methionine Metabolism: 1, 2
- ophiobolin F biosynthesis: 1, 2
- Sulfur metabolism: 1, 3
- enterobacterial common antigen biosynthesis: 1, 2
- Quinone Biosynthesis: 1, 2
- Selenocompound metabolism: 1, 1
- Transport, Vacuolar: 1, 1
- Carbon fixation pathways in prokaryotes: 1, 10
- 9-decynoate biosynthesis: 1, 4
- Phenylalanine metabolism: 1, 12
- thiazole biosynthesis II (aerobic bacteria): 1, 2
- pyruvate fermentation to acetate and lactate I: 1, 2
- S-methyl-5'-thioadenosine degradation III: 1, 1
- ATP biosynthesis: 1, 14
- methylerythritol phosphate pathway I: 1, 2
- thioredoxin pathway: 1, 4
- thiazole biosynthesis I (facultative anaerobic bacteria): 1, 2
- thiazole component of thiamine diphosphate biosynthesis I: 1, 14
- Transport, Mitochondrial: 1, 0
- Transport, Endoplasmic Reticular: 1, 0
- aminopropanol phosphate biosynthesis II: 1, 0
- Transport, Golgi Apparatus: 1, 0
- L-lysine degradation VII: 1, 0
- superpathway of (Kdo)2-lipid A biosynthesis: 1, 0
- Fatty Acid Metabolism: 1, 0
- Glycerolipid metabolism: 1, 0
- pentose phosphate pathway (oxidative branch) I: 1, 0

Biomass reaction GramNegativeBiomass: 0.0121667 DNA + 0.544167 Protein + 0.191167 mRNA + 0.00160004 CoA + 0.00160004 ACP + 0.00160004 NAD + 0.00160004 NADP + 0.00160004 K+ + 0.00160004 Mg + 0.00160004 fe3 + 0.00160004 Ca2+ + 0.00160004 Cl- + 0.00160004 Co2+ + 0.00160004 Cu2+ + 0.00160004 FAD + 0.00160004 Fe2+ + 0.00160004 Mn2+ + 0.00160004 Sulfate + 0.00160004 Zn2+ + 0.00160004 Pyridoxal phosphate + 0.00160004 Riboflavin + 0.00160004 S-Adenosyl-L-methionine + 0.00160004 10-Formyltetrahydrofolate + 0.00160004 Tetrahydrofolate + 0.00160004 5-Methyltetrahydrofolate + 0.00160004 GSH + 0.00160004 Heme + 0.00160004 Siroheme + 0.00160004 Spermidine + 0.00160004 Putrescine + 0.00160004 TPP + 0.00160004 Ubiquinone-8 + 0.00160004 2-Demethylmenaquinone 8 + 0.00160004 Menaquinone 8 + 0.00160004 Calomide + 0.0248035 Stearoylcardiolipin (B. subtilis) + 0.0248035 Phosphatidylglycerol dioctadecanoyl + 0.0248035 phosphatidylethanolamine dioctadecanoyl + 0.0320793 Lauroyl-KDO2-lipid IV(A) + 0.0320793 Bactoprenyl diphosphate + 0.0320793 Peptidoglycan polymer (n subunits) + 40 ATP + 40 H2O => 0.00160004 apo-ACP + 39.9984 Phosphate + 0.00160004 Dimethylbenzimidazole + 0.00160004 Cobinamide + 0.0320793 Peptidoglycan polymer (n-1 subunits) + 40 ADP + 40 H+ + Biomass